C_beijerinckii_13821 (DriesClose/Validation-PaRMMoSaHN): histamine degradation
Organism: an organism or community that the file does not name
24 reactions and 4 genes.

reaction | equation | compartment | EC | gene rule | PMID
rxn00196_c0: 2,5-dioxopentanoate:NADP+ 5-oxidoreductase | H2O + NADP + 2,5-Dioxopentanoate <-> 2 H+ + 2-Oxoglutarate + NADPH | cytosol | 1.2.1.3, 1.1.1.70 | EGBHEG_04120 or EGBHEG_26430 or EGBHEG_26450 | -
rxn00506_c0: Acetaldehyde:NAD+ oxidoreductase | H2O + NAD + Acetaldehyde -> 2 H+ + NADH + Acetate | cytosol | 1.2.1.3, 1.1.1.70 | EGBHEG_04120 or EGBHEG_26430 or EGBHEG_26450 | -
rxn00653_c0: 3-aminopropanal:NAD+ oxidoreductase | 2 H+ + NADH + beta-Alanine <-> H2O + NAD + 3-Aminopropanal | cytosol | 1.2.1.3, 1.1.1.70 | EGBHEG_04120 or EGBHEG_26430 or EGBHEG_26450 | -
rxn01286_c0: D-Glyceraldehyde:NAD+ oxidoreductase | H2O + NAD + D-Glyceraldehyde -> 2 H+ + NADH + Glycerate | cytosol | 1.2.1.3, 1.1.1.70 | EGBHEG_04120 or EGBHEG_26430 or EGBHEG_26450 | -
rxn01459_c0: 4-Aminobutyraldehyde:NAD+ oxidoreductase | H2O + NADP + 4-Aminobutanal -> 2 H+ + NADPH + GABA | cytosol | 1.2.1.3, 1.1.1.70 | EGBHEG_04120 or EGBHEG_26430 or EGBHEG_26450 | -
rxn01564_c0: Tryptamine:oxygen oxidoreductase(deaminating)(flavin-containing) | H2O + O2 + Tryptamine -> H2O2 + NH3 + Indoleacetaldehyde | cytosol | 1.4.3.4, 1.4.3.9 | EGBHEG_10885 | -
rxn01937_c0: Indole-3-acetaldehyde:NAD+ oxidoreductase | H2O + NAD + Indoleacetaldehyde <-> 2 H+ + NADH + Indoleacetate | cytosol | 1.2.1.3, 1.1.1.70 | EGBHEG_04120 or EGBHEG_26430 or EGBHEG_26450 | -
rxn01851_c0: 4-aminobutanal:NAD+ 1-oxidoreductase | H2O + NAD + 4-Aminobutanal -> 2 H+ + NADH + GABA | cytosol | 1.2.1.3, 1.1.1.70 | EGBHEG_04120 or EGBHEG_26430 or EGBHEG_26450 | -
rxn02106_c0: 2-Propyn-1-al:NAD+ oxidoreductase | H2O + NAD + 2-Propyn-1-al <-> 2 H+ + NADH + Propynoate | cytosol | 1.2.1.3, 1.1.1.70 | EGBHEG_04120 or EGBHEG_26430 or EGBHEG_26450 | -
rxn02122_c0: D-Glucuronolactone:NAD+ oxidoreductase | 2 H2O + NAD + Glucurone -> 3 H+ + NADH + D-Glucarate | cytosol | 1.2.1.3, 1.1.1.70 | EGBHEG_04120 or EGBHEG_26430 or EGBHEG_26450 | -
rxn02350_c0: 4-Trimethylammoniobutanal:NAD+ 1-oxidoreductase | H2O + NAD + 4-Trimethylammoniobutanal <-> 2 H+ + NADH + gamma-butyrobetaine | cytosol | 1.2.1.3, 1.1.1.70 | EGBHEG_04120 or EGBHEG_26430 or EGBHEG_26450 | -
rxn02364_c0: 3,4-Dihydroxyphenylacetaldehyde:NAD+ oxidoreductase | H2O + NAD + Protocatechuatealdehyde <-> 2 H+ + NADH + Homoprotocatechuate | cytosol | 1.2.1.29 | EGBHEG_04120 or EGBHEG_26430 or EGBHEG_26450 | -
rxn02729_c0: (S)-Methylmalonate semialdehyde:NAD+ oxidoreductase | H2O + NAD + 3-Oxo-2-methylpropanoate <-> 2 H+ + NADH + Methylmalonate | cytosol | 1.2.1.3, 1.1.1.70 | EGBHEG_04120 or EGBHEG_26430 or EGBHEG_26450 | -
rxn02853_c0: Imidazole acetaldehyde:NAD+ oxidoreductase | H2O + NAD + Imidazole acetaldehyde <-> 2 H+ + NADH + 4-Imidazoleacetate | cytosol | 1.2.1.3, 1.1.1.70 | EGBHEG_04120 or EGBHEG_26430 or EGBHEG_26450 | -
rxn03106_c0: 3alpha,7alpha-Dihydroxy-5beta-cholestan-26-al:NAD+ oxidoreductase | H2O + NAD + 3alpha,7alpha-Dihydroxy-5beta-cholestan-26-al <-> 2 H+ + NADH + 3alpha,7alpha-Dihydroxy-5beta-cholestanate | cytosol | 1.2.1.3, 1.1.1.70 | EGBHEG_04120 or EGBHEG_26430 or EGBHEG_26450 | -
rxn03335_c0: 3,4-Dihydroxymandelaldehyde:NAD+ oxidoreductase | H2O + NAD + 3,4-Dihydroxymandelaldehyde <-> 2 H+ + NADH + Dihydroxymandelic acid | cytosol | 1.2.1.3, 1.1.1.70 | EGBHEG_04120 or EGBHEG_26430 or EGBHEG_26450 | -
rxn03343_c0: 3-Methoxy-4-hydroxyphenylglycolaldehyde:NAD+ oxidoreductase | H2O + NAD + 3-Methoxy-4-hydroxyphenylglycolaldehyde <-> 2 H+ + NADH + Vanillylmandelic acid | cytosol | 1.2.1.3, 1.1.1.70 | EGBHEG_04120 or EGBHEG_26430 or EGBHEG_26450 | -
rxn03354_c0: 5-Hydroxyindoleacetaldehyde:NAD+ oxidoreductase | H2O + NAD + 5-Hydroxyindoleacetaldehyde <-> 2 H+ + NADH + 5-Hydroxyindoleacetate | cytosol | 1.2.1.3, 1.1.1.70 | EGBHEG_04120 or EGBHEG_26430 or EGBHEG_26450 | -
rxn03423_c0: N4-Acetylaminobutanal:NAD+ oxidoreductase | H2O + NAD + N4-Acetylaminobutanal <-> 2 H+ + NADH + 4-Acetamidobutanoate | cytosol | 1.2.1.3, 1.1.1.70 | EGBHEG_04120 or EGBHEG_26430 or EGBHEG_26450 | -
rxn03598_c0: Chloroacetaldehyde:NAD+ oxidoreductase | H2O + NAD + 2-Chloroethanal <-> 2 H+ + NADH + Chloroacetic acid | cytosol | 1.2.1.3, 1.1.1.70 | EGBHEG_04120 or EGBHEG_26430 or EGBHEG_26450 | -
rxn04234_c0: Aldehyde:NAD+ oxidoreductase | H2O + NAD + Perillaldehyde <-> 2 H+ + NADH + Perillic acid | cytosol | 1.2.1.3, 1.1.1.70 | EGBHEG_04120 or EGBHEG_26430 or EGBHEG_26450 | -
rxn09975_c0: 1-octanal dehydrogenase (NAD+) | H2O + NAD + octanal <-> 2 H+ + NADH + octanoate | cytosol | 1.2.1.3, 1.1.1.70 | EGBHEG_04120 or EGBHEG_26430 or EGBHEG_26450 | -
rxn19124_c0: fatty aldehyde dehydrogenase | H2O + NAD + 1-Octanal <-> 2 H+ + NADH + octanoate | cytosol | 1.2.1.3, 1.1.1.70 | EGBHEG_04120 or EGBHEG_26430 or EGBHEG_26450 | -
rxn33160_c0: 3-Butyn-1-al:NAD+ oxidoreductase | H2O + NAD + 3-Butyn-1-al <-> 2 H+ + NADH + 3-Butynoate | cytosol | 1.2.1.3, 1.1.1.70 | EGBHEG_04120 or EGBHEG_26430 or EGBHEG_26450 | -

Genes: EGBHEG_04120, EGBHEG_26430, EGBHEG_26450, EGBHEG_10885